# Terpenoid backbone biosynthesis - Burkholderia mallei 2002734299
KEGG pathway bmab00900
Organism: Burkholderia mallei 2002734299 (Prokaryotes > Bacteria > Betaproteobacteria > Burkholderia)
Genes are placed on KEGG's reference pathway by orthology. The organism may not use every step.
Class: Metabolism > Metabolism of terpenoids and polyketides

Terpenoids, also known as isoprenoids, are a large class of natural products consisting of isoprene (C5) units. There are two biosynthetic pathways, the mevalonate pathway and the non-mevalonate pathway or the MEP/DOXP pathway, for the terpenoid building blocks: isopentenyl diphosphate (IPP) and dimethylallyl diphosphate (DMAPP). The action of prenyltransferases then generates higher-order building blocks: geranyl diphosphate (GPP), farsenyl diphosphate (FPP), and geranylgeranyl diphosphate (GGPP), which are the precursors of monoterpenoids (C10), sesquiterpenoids (C15), and diterpenoids (C20), respectively. Condensation of these building blocks gives rise to the precursors of sterols (C30) and carotenoids (C40). The MEP/DOXP pathway is absent in higher animals and fungi, but in green plants the MEP/DOXP and mevalonate pathways co-exist in separate cellular compartments. The MEP/DOXP pathway, operating in the plastids, is responsible for the formation of essential oil monoterpenes and linalyl acetate, some sesquiterpenes, diterpenes, and carotenoids and phytol. The mevalonate pathway, operating in the cytosol, gives rise to triterpenes, sterols, and most sesquiterpenes.

C5 isoprenoid biosynthesis, non-mevalonate pathway (module M00096, partly present)
Step 1: D-Glyceraldehyde 3-phosphate + Pyruvate <=> 1-Deoxy-D-xylulose 5-phosphate. Pyruvate + D-Glyceraldehyde 3-phosphate <=> 1-Deoxy-D-xylulose 5-phosphate + CO2 (R05636, EC 2.2.1.7). Catalysed by 1-deoxy-D-xylulose-5-phosphate synthase: dxs (BM45_4204).
Step 2: 1-Deoxy-D-xylulose 5-phosphate => 2-C-Methyl-D-erythritol 4-phosphate. 2-C-Methyl-D-erythritol 4-phosphate + NADP+ <=> 1-Deoxy-D-xylulose 5-phosphate + NADPH + H+ (R05688, EC 1.1.1.267). Catalysed by 1-deoxy-D-xylulose-5-phosphate reductoisomerase: dxr (BM45_1366).
Step 3: 2-C-Methyl-D-erythritol 4-phosphate => 4-(Cytidine 5'-diphospho)-2-C-methyl-D-erythritol. 2-C-Methyl-D-erythritol 4-phosphate + CTP <=> 4-(Cytidine 5'-diphospho)-2-C-methyl-D-erythritol + Diphosphate (R05633, EC 2.7.7.60). Catalysed by 2-C-methyl-D-erythritol 4-phosphate cytidylyltransferase: ispD (BM45_1420).
Step 4: 4-(Cytidine 5'-diphospho)-2-C-methyl-D-erythritol => 2-Phospho-4-(cytidine 5'-diphospho)-2-C-methyl-D-erythritol. 4-(Cytidine 5'-diphospho)-2-C-methyl-D-erythritol + ATP <=> 2-Phospho-4-(cytidine 5'-diphospho)-2-C-methyl-D-erythritol + ADP (R05634, EC 2.7.1.148). Catalysed by 4-diphosphocytidyl-2-C-methyl-D-erythritol kinase: ispE (BM45_2873).
Step 5: 2-Phospho-4-(cytidine 5'-diphospho)-2-C-methyl-D-erythritol => 2-C-Methyl-D-erythritol 2,4-cyclodiphosphate. 2-Phospho-4-(cytidine 5'-diphospho)-2-C-methyl-D-erythritol <=> 2-C-Methyl-D-erythritol 2,4-cyclodiphosphate + CMP (R05637, EC 4.6.1.12). Catalysed by 2-C-methyl-D-erythritol 2,4-cyclodiphosphate synthase: ispF (BM45_1421).
Step 6: 2-C-Methyl-D-erythritol 2,4-cyclodiphosphate => 1-Hydroxy-2-methyl-2-butenyl 4-diphosphate. 2-C-Methyl-D-erythritol 2,4-cyclodiphosphate + 2 Reduced ferredoxin <=> 1-Hydroxy-2-methyl-2-butenyl 4-diphosphate + H2O + 2 Oxidized ferredoxin (R08689, EC 1.17.7.1). Catalysed by (E)-4-hydroxy-3-methylbut-2-enyl-diphosphate synthase: ispG (BM45_1554). Alternatively: 1-Hydroxy-2-methyl-2-butenyl 4-diphosphate + H2O + Oxidized flavodoxin <=> 2-C-Methyl-D-erythritol 2,4-cyclodiphosphate + Reduced flavodoxin (R10859, EC 1.17.7.3). Catalysed by (E)-4-hydroxy-3-methylbut-2-enyl-diphosphate synthase: ispG.
Step 7: 1-Hydroxy-2-methyl-2-butenyl 4-diphosphate => Isopentenyl diphosphate. 1-Hydroxy-2-methyl-2-butenyl 4-diphosphate + 2 Reduced ferredoxin + 2 H+ <=> Isopentenyl diphosphate + 2 Oxidized ferredoxin + H2O (R05884, EC 1.17.7.4). Catalysed by 4-hydroxy-3-methylbut-2-en-1-yl diphosphate reductase: ispH (BM45_2415), ispH (BM45_4565).
Step 8: Isopentenyl diphosphate <=> Dimethylallyl diphosphate. Reaction R01123. No gene is listed for this step.

C10-C20 isoprenoid biosynthesis, bacteria (module M00364, partly present)
Step 1: Dimethylallyl diphosphate + Isopentenyl diphosphate => Geranyl diphosphate. Dimethylallyl diphosphate + Isopentenyl diphosphate <=> Diphosphate + Geranyl diphosphate (R01658, EC 2.5.1.1). Catalysed by farnesyl diphosphate synthase: BM45_4205.
Step 2: Geranyl diphosphate + Isopentenyl diphosphate => trans,trans-Farnesyl diphosphate. Geranyl diphosphate + Isopentenyl diphosphate <=> Diphosphate + trans,trans-Farnesyl diphosphate (R02003, EC 2.5.1.10). Catalysed by farnesyl diphosphate synthase: BM45_4205.
Step 3: trans,trans-Farnesyl diphosphate + Isopentenyl diphosphate => Geranylgeranyl diphosphate. Reaction R02061. No gene is listed for this step.

Further reactions
- Acetyl-CoA <=> Acetoacetyl-CoA. 2 Acetyl-CoA <=> CoA + Acetoacetyl-CoA (R00238, EC 2.3.1.16, 2.3.1.9). Catalysed by acetyl-CoA C-acetyltransferase: BM45_229, BM45_55, BM45_1468, BM45_1576, BM45_1581.
- trans-Anhydromevalonate 5-phosphate => Isopentenyl phosphate. trans-Anhydromevalonate 5-phosphate <=> Isopentenyl phosphate + CO2 (R12895, EC 4.1.1.126). Catalysed by flavin prenyltransferase: BM45_4821.
- 1-Hydroxy-2-methyl-2-butenyl 4-diphosphate => Dimethylallyl diphosphate. Dimethylallyl diphosphate + 2 Oxidized ferredoxin + H2O <=> 1-Hydroxy-2-methyl-2-butenyl 4-diphosphate + 2 Reduced ferredoxin + 2 H+ (R08210, EC 1.17.7.4). Catalysed by 4-hydroxy-3-methylbut-2-en-1-yl diphosphate reductase: ispH.
- trans,trans-Farnesyl diphosphate => di-trans,poly-cis-Undecaprenyl diphosphate. trans,trans-Farnesyl diphosphate + 8 Isopentenyl diphosphate <=> di-trans,poly-cis-Undecaprenyl diphosphate + 8 Diphosphate (R06447, EC 2.5.1.31). Catalysed by undecaprenyl diphosphate synthase: uppS (BM45_1364).
- trans,trans-Farnesyl diphosphate => all-trans-Octaprenyl diphosphate. trans,trans-Farnesyl diphosphate + 5 Isopentenyl diphosphate <=> all-trans-Octaprenyl diphosphate + 5 Diphosphate (R09248, EC 2.5.1.90). Catalysed by octaprenyl-diphosphate synthase: BM45_2687.
- S-Farnesyl protein => Protein C-terminal S-farnesyl-L-cysteine. S-Farnesyl protein + H2O <=> Protein C-terminal S-farnesyl-L-cysteine + Peptide (R09845, EC 3.4.24.84). Catalysed by STE24 endopeptidase: BM45_2319.
